Fatty acid elongation in Escherichia coli O6:K15:H31 (strain 536 / UPEC)
Subsystem of Path2Models BMID000000141839, a genome-scale metabolic model of Escherichia coli O6:K15:H31 (strain 536 / UPEC). It holds 25 reactions and 14 genes.
The model assigns no subsystems; reactions are grouped by the KEGG pathway of their KEGG reaction, so a group may be only a fragment of its pathway. Arrows are two-way because the pipeline did not curate directions.

1. butanoyl-CoA:acetyl-CoA C-butanoyltransferase (MNXR343_i), EC 2.3.1.155, 2.3.1.16, 2.3.1.9
   CoA + 3-oxohexanoyl-CoA <=> acetyl-CoA(4-) + butanoyl-CoA  (intracellular)
   Genes: ECP_2268 or ECP_2857 or ECP_2380 or ECP_4058

2. Hexanoyl-CoA:acetyl-CoA C-acyltransferase (MNXR344_i), EC 2.3.1.155, 2.3.1.16, 2.3.1.9
   CoA + 3-oxooctanoyl-CoA <=> acetyl-CoA(4-) + hexanoyl-CoA  (intracellular)
   Genes: ECP_2380 or ECP_4058

3. Octanoyl-CoA:acetyl-CoA C-acyltransferase (MNXR345_i), EC 2.3.1.155, 2.3.1.16, 2.3.1.9
   CoA + 3-oxodecanoyl-CoA <=> acetyl-CoA(4-) + octanoyl-CoA(4-)  (intracellular)
   Genes: ECP_2380 or ECP_4058

4. Decanoyl-CoA:acetyl-CoA C-acyltransferase (MNXR346_i), EC 2.3.1.155, 2.3.1.16, 2.3.1.9
   CoA + 3-oxolauroyl-CoA <=> acetyl-CoA(4-) + decanoyl-CoA  (intracellular)
   Genes: ECP_2380 or ECP_4058

5. Lauroyl-CoA:acetyl-CoA C-acyltransferase (MNXR347_i), EC 2.3.1.155, 2.3.1.16, 2.3.1.9
   CoA + 3-oxotetradecanoyl-CoA <=> acetyl-CoA(4-) + lauroyl-CoA(4-)  (intracellular)
   Genes: ECP_2380 or ECP_4058

6. myristoyl-CoA:acetylCoA C-myristoyltransferase (MNXR348_i), EC 2.3.1.155, 2.3.1.16, 2.3.1.9
   CoA + 3-oxopalmitoyl-CoA(4-) <=> acetyl-CoA(4-) + myristoyl-CoA(4-)  (intracellular)
   Genes: ECP_2380 or ECP_4058

7. trans-Tetradec-2-enoyl-CoA reductase (MNXR15513_i), EC 1.3.1.38, 1.3.1.8
   H(+) + NADPH + trans-tetradec-2-enoyl-CoA <=> myristoyl-CoA(4-) + NADP(+)  (intracellular)
   Genes: ECP_0251

8. hexadecanoyl-CoA:NADP+ trans-2-oxidoreductase (MNXR14765_i), EC 1.3.1.38, 1.3.1.8
   H(+) + (E)-hexadec-2-enoyl-CoA + NADPH <=> NADP(+) + palmitoyl-CoA  (intracellular)
   Genes: ECP_0251

9. trans-Dodec-2-enoyl-CoA reductase (MNXR15466_i), EC 1.3.1.38, 1.3.1.8
   H(+) + NADPH + trans-dodec-2-enoyl-CoA(4-) <=> lauroyl-CoA(4-) + NADP(+)  (intracellular)
   Genes: ECP_0251

10. trans-Dec-2-enoyl-CoA reductase (MNXR15771_i), EC 1.3.1.38, 1.3.1.8
   H(+) + trans-dec-2-enoyl-CoA + NADPH <=> decanoyl-CoA + NADP(+)  (intracellular)
   Genes: ECP_0251

11. trans-Oct-2-enoyl-CoA reductase (MNXR11079_i), EC 1.3.1.38, 1.3.1.8
   H(+) + NADPH + trans-oct-2-enoyl-CoA <=> octanoyl-CoA(4-) + NADP(+)  (intracellular)
   Genes: ECP_0251

12. trans-Hex-2-enoyl-CoA reductase (MNXR11078_i), EC 1.3.1.38, 1.3.1.8
   H(+) + NADPH + trans-hex-2-enoyl-CoA <=> NADP(+) + hexanoyl-CoA  (intracellular)
   Genes: ECP_0251

13. Palmitoyl-CoA hydrolase (MNXR1988_i), EC 3.1.2.2, 3.1.2.22
   H2O + palmitoyl-CoA <=> H(+) + palmitate + CoA  (intracellular)
   Genes: ECP_1301 or ECP_0513 or ECP_0560 or ECP_1748 or MetaCyc_GIY5_751_MONOMER or MetaCyc_GIY5_1310_MONOMER or MetaCyc_GIY5_2319_MONOMER

14. (S)-hydroxyhexanoyl-CoA:NAD+ oxidoreductase (MNXR2901_i), EC 1.1.1.211, 1.1.1.35
   H(+) + NADH(2-) + 3-oxohexanoyl-CoA <=> (S)-3-hydroxyhexanoyl-CoA + NAD(+)  (intracellular)
   Genes: ECP_2379 or ECP_4059

15. (S)-Hydroxyhexanoyl-CoA hydro-lyase (MNXR1866_i), EC 4.2.1.-, 4.2.1.17, 4.2.1.74
   H2O + trans-hex-2-enoyl-CoA <=> (S)-3-hydroxyhexanoyl-CoA  (intracellular)
   Genes: ECP_2379 or ECP_4059

16. (S)-hydroxyoctanoyl-CoA:NAD+ oxidoreductase (MNXR2902_i), EC 1.1.1.211, 1.1.1.35
   H(+) + NADH(2-) + 3-oxooctanoyl-CoA <=> (S)-3-hydroxyoctanoyl-CoA + NAD(+)  (intracellular)
   Genes: ECP_2379 or ECP_4059

17. (S)-Hydroxyoctanoyl-CoA hydro-lyase (MNXR1867_i), EC 4.2.1.17, 4.2.1.74
   H2O + trans-oct-2-enoyl-CoA <=> (S)-3-hydroxyoctanoyl-CoA  (intracellular)
   Genes: ECP_2379 or ECP_4059

18. (S)-hydroxydecanoyl-CoA:NAD+ oxidoreductase (MNXR2903_i), EC 1.1.1.211, 1.1.1.35
   H(+) + NADH(2-) + 3-oxodecanoyl-CoA <=> (S)-3-hydroxydecanoyl-CoA + NAD(+)  (intracellular)
   Genes: ECP_2379 or ECP_4059

19. (S)-Hydroxydecanoyl-CoA hydro-lyase (MNXR1868_i), EC 4.2.1.17, 4.2.1.74
   H2O + trans-dec-2-enoyl-CoA <=> (S)-3-hydroxydecanoyl-CoA  (intracellular)
   Genes: ECP_2379 or ECP_4059

20. (S)-3-hydroxydodecanoyl-CoA:NAD+ oxidoreductase (MNXR2904_i), EC 1.1.1.211, 1.1.1.35
   H(+) + NADH(2-) + 3-oxolauroyl-CoA <=> (S)-3-hydroxylauroyl-CoA + NAD(+)  (intracellular)
   Genes: ECP_2379 or ECP_4059

21. (S)-3-Hydroxydodecanoyl-CoA hydro-lyase (MNXR1869_i), EC 4.2.1.17, 4.2.1.74
   H2O + trans-dodec-2-enoyl-CoA(4-) <=> (S)-3-hydroxylauroyl-CoA  (intracellular)
   Genes: ECP_2379 or ECP_4059

22. (S)-3-Hydroxytetradecanoyl-CoA:NAD+ oxidoreductase (MNXR2905_i), EC 1.1.1.211, 1.1.1.35
   H(+) + NADH(2-) + 3-oxotetradecanoyl-CoA <=> (S)-3-hydroxytetradecanoyl-CoA + NAD(+)  (intracellular)
   Genes: ECP_2379 or ECP_4059

23. (S)-3-Hydroxytetradecanoyl-CoA hydro-lyase (MNXR1870_i), EC 4.2.1.17, 4.2.1.74
   H2O + trans-tetradec-2-enoyl-CoA <=> (S)-3-hydroxytetradecanoyl-CoA  (intracellular)
   Genes: ECP_2379 or ECP_4059

24. (S)-3-Hydroxyhexadecanoyl-CoA:NAD+ oxidoreductase (MNXR2906_i), EC 1.1.1.211, 1.1.1.35
   H(+) + NADH(2-) + 3-oxopalmitoyl-CoA(4-) <=> NAD(+) + (S)-3-hydroxypalmitoyl-CoA  (intracellular)
   Genes: ECP_2379 or ECP_4059

25. (S)-3-Hydroxyhexadecanoyl-CoA hydro-lyase (MNXR1871_i), EC 4.2.1.17, 4.2.1.74
   H2O + (E)-hexadec-2-enoyl-CoA <=> (S)-3-hydroxypalmitoyl-CoA  (intracellular)
   Genes: ECP_2379 or ECP_4059

Genes: ECP_2268, ECP_2857, ECP_2380, ECP_4058, ECP_2379, ECP_4059, ECP_1301, ECP_0513, ECP_0560, ECP_1748, MetaCyc_GIY5_751_MONOMER, MetaCyc_GIY5_1310_MONOMER, MetaCyc_GIY5_2319_MONOMER, ECP_0251